Lactobacillus sakei strain RI-496 (Tjmoutinho/Lactobacillus): Exchange and demand reactions
Organism: Latilactobacillus sakei
94 reactions.

Boundary reactions, extracellular, both ways: L-methionine R-oxide; Pb; L-alanylglycine; ala-L-Thr-L; ala-L-glu-L; Salicin; Cd2+; GLUM; D-Fructose; H2O; L-Glutamate; Na+; Cu2+; D-Mannitol; Cys-Gly; H+; GLCN; L-Arginine; Ornithine; Maltose; Glycerol; Gly-Met; Phosphate; L-Methionine; Choline sulfate; Zn2+; Choline; ala-L-asp-L; Sucrose; Dulcose; 2-keto-3-deoxygluconate; Gly-Phe; L-Serine; Xylose; D-Methionine; N-Acetyl-D-glucosamine; Butyro-betaine; Gly-Cys; Ursin; XAN; Gly-Gln; Allantoin; Sorbitol; Cytosine; Mg; D-Mannose; Thiamin; L-Lysine; BET; Gly-Tyr; fe3; Mn2+; Co2+; ARSENOBETAINE; L-Methionine S-oxide; Hg2+; Ala-Leu; gly-asp-L; D-Glucose; TRHL; D-Ribose; HYXN; crotonobetaine; gly-pro-L; Gly-Leu; BIOT; O2; gly-glu-L; Ala-Gln; Uracil; met-L-ala-L; gly-asn-L; K+; LACT; Ala-His; CELB; CO2; L-Isoleucine; ocdca; meso-2,6-Diaminopimelate; L-Valine; Riboflavin; Folate; CoA; Ca2+; Putrescine; L-Tryptophan; Heme; Cl-; Spermidine; Menaquinone 7; NADP; Sulfate.

Boundary reactions, cytosol, both ways: Biomass.